Polyketide sugar unit biosynthesis - Sinorhizobium meliloti Rm41
KEGG pathway smi00523
Organism: Sinorhizobium meliloti Rm41 (Prokaryotes > Bacteria > Alphaproteobacteria > Sinorhizobium)
Genes are placed on KEGG's reference pathway by orthology. The organism may not use every step.
Class: Metabolism > Metabolism of terpenoids and polyketides

## dTDP-L-Rha biosynthesis, Glc-1P => dTDP-L-Rha (module M00793, complete in this genome)
(1) D-Glucose 1-phosphate => dTDP-glucose. dTTP + D-Glucose 1-phosphate <=> Diphosphate + dTDP-glucose (R02328, EC 2.7.7.24). Catalysed by glucose-1-phosphate thymidylyltransferase: rmlA1 (BN406_05760), rmlA3 (BN406_06071).
(2) dTDP-glucose => dTDP-4-oxo-6-deoxy-D-glucose. dTDP-glucose <=> dTDP-4-oxo-6-deoxy-D-glucose + H2O (R06513, EC 4.2.1.46). Catalysed by dTDP-glucose 4,6-dehydratase: rfbB (BN406_05758), rffG (BN406_06073).
(3) dTDP-4-oxo-6-deoxy-D-glucose <=> dTDP-4-dehydro-beta-L-rhamnose (R06514, EC 5.1.3.13). Catalysed by dTDP-4-dehydrorhamnose 3,5-epimerase: BN406_05431, BN406_05759, BN406_06072.
(4) dTDP-4-dehydro-beta-L-rhamnose => dTDP-L-rhamnose. dTDP-L-rhamnose + NADP+ <=> dTDP-4-dehydro-beta-L-rhamnose + NADPH + H+ (R02777, EC 1.1.1.133). Catalysed by dTDP-4-dehydrorhamnose reductase: BN406_05757, BN406_06074.

## Further reactions
dTDP-6-deoxy-beta-L-talose <=> dTDP-L-rhamnose (R10279, EC 5.1.3.25). Catalysed by dTDP-L-rhamnose 4-epimerase: BN406_06421.

## Compounds on the reference map, across all species
D-Glucose 1-phosphate; dTDP-4-dehydro-beta-L-rhamnose; dTDP-glucose; dTDP-6-deoxy-beta-L-talose; dTDP-L-rhamnose; dTDP-4-amino-4,6-dideoxy-D-glucose; dTDP-D-glucuronate; dTDP-3,4-dioxo-2,6-dideoxy-D-glucose; dTDP-D-fucose; dTDP-4-dimethylamino-4,6-dideoxy-5-C-methyl-D-allose; dTDP-4-oxo-5-C-methyl-L-rhamnose; dTDP-4-amino-4,6-dideoxy-5-C-methyl-D-allose; dTDP-4-oxo-6-deoxy-D-glucose; dTDP-3-oxo-6-deoxy-D-glucose; dTDP-3-oxo-4,6-dideoxy-D-glucose; dTDP-3-amino-3,4,6-trideoxy-D-glucose; dTDP-D-desosamine; dTDP-6-deoxy-D-allose; dTDP-3-methyl-4-oxo-2,6-dideoxy-L-allose; dTDP-L-mycarose; Maltol; dTDP-L-megosamine; dTDP-L-olivose; dTDP-L-oleandrose; dTDP-4-oxo-2,6-dideoxy-D-glucose; dTDP-3-amino-3,6-dideoxy-D-glucose; dTDP-4-oxo-6-deoxy-D-allose; dTDP-4-oxo-2,6-dideoxy-L-mannose; dTDP-4-oxo-2,6-dideoxy-D-allose; dTDP-D-mycaminose; dTDP-3-amino-2,3,6-trideoxy-4-keto-D-glucose; dTDP-5-dimethyl-L-lyxose; dTDP-3-oxo-2,6-dideoxy-D-glucose; dTDP-2,6-dideoxy-D-kanosamine; dTDP-D-angolosamine; dTDP-4-oxo-2,3,6-trideoxy-D-glucose; dTDP-4-amino-2,3,4,6-tetradeoxy-D-glucose; dTDP-D-forosamine; dTDP-3-methyl-4-oxo-2,6-dideoxy-D-glucose; dTDP-3-amino-3,6-dideoxy-alpha-D-galactopyranose; dTDP-3-dimethylamino-3,6-dideoxy-alpha-D-galactopyranose; dTDP-3-dehydro-6-deoxy-alpha-D-galactopyranose; dTDP-3-acetamido-3,6-dideoxy-alpha-D-galactopyranose; dTDP-alpha-D-fucofuranose; dTDP-3-O-methyl-4-oxo-2,6-dideoxy-L-mannose; dTDP-3-N,N-dimethylamino-2,3,6-trideoxy-4-keto-D-glucose; dTDP-3-N,N-dimethylamino-4-oxo-2,3,6-trideoxy-L-allose; dTDP-4-hydroxyamino-4,6-dideoxy-alpha-D-glucose; dTDP-4-deoxy-4-thio-alpha-D-digitoxose; dTDP-3-O-methyl-beta-L-rhamnose; dTDP-4-oxo-alpha-D-xylose; dTDP-4-oxo-2-deoxy-alpha-D-pentos-2-ene; dTDP-4-oxo-2-deoxy-beta-L-xylose; dTDP-4-amino-2,4-dideoxy-beta-L-xylose; dTDP-4-methylamino-2,4-dideoxy-beta-L-xylose; dTDP-4-ethylamino-3-O-methyl-2,4-dideoxy-L-threo-pentopyranose; dTDP-3-methyl-4-oxo-alpha-D-ribopyranose; dTDP-madurosamine

## Modules complete in this genome
dTDP-L-Rha biosynthesis, Glc-1P => dTDP-L-Rha (M00793)

## Related pathways
Novobiocin biosynthesis; Amino sugar and nucleotide sugar metabolism; Streptomycin biosynthesis
